Lysine biosynthesis - Pseudomonas sp. Y39-6
KEGG pathway psyq00300
Organism: Pseudomonas sp. Y39-6 (Prokaryotes > Bacteria > other Gammaproteobacteria > Pseudomonas)
Genes are placed on KEGG's reference pathway by orthology. The organism may not use every step.
Class: Metabolism > Amino acid metabolism

Lysine biosynthesis, succinyl-DAP pathway, aspartate => lysine (module M00016, complete in this genome):
Step 1: L-Aspartate => 4-Phospho-L-aspartate. ATP + L-Aspartate <=> ADP + 4-Phospho-L-aspartate (R00480, EC 2.7.2.4). Catalysed by aspartate kinase: HXW90_24300.
Step 2: 4-Phospho-L-aspartate => L-Aspartate 4-semialdehyde. L-Aspartate 4-semialdehyde + Orthophosphate + NADP+ <=> 4-Phospho-L-aspartate + NADPH + H+ (R02291, EC 1.2.1.11). Catalysed by aspartate-semialdehyde dehydrogenase: asd (HXW90_21240).
Step 3: L-Aspartate 4-semialdehyde => (2S,4S)-4-Hydroxy-2,3,4,5-tetrahydrodipicolinate. L-Aspartate 4-semialdehyde + Pyruvate <=> (2S,4S)-4-Hydroxy-2,3,4,5-tetrahydrodipicolinate + H2O (R10147, EC 4.3.3.7). Catalysed by 4-hydroxy-tetrahydrodipicolinate synthase: HXW90_07975, dapA (HXW90_16425).
Step 4: (2S,4S)-4-Hydroxy-2,3,4,5-tetrahydrodipicolinate => 2,3,4,5-Tetrahydrodipicolinate. 2,3,4,5-Tetrahydrodipicolinate + NAD+ + H2O <=> (2S,4S)-4-Hydroxy-2,3,4,5-tetrahydrodipicolinate + NADH + H+ (R04198, EC 1.17.1.8). Catalysed by 4-hydroxy-tetrahydrodipicolinate reductase: dapB (HXW90_26875). Alternatively: 2,3,4,5-Tetrahydrodipicolinate + NADP+ + H2O <=> (2S,4S)-4-Hydroxy-2,3,4,5-tetrahydrodipicolinate + NADPH + H+ (R04199, EC 1.17.1.8). Catalysed by 4-hydroxy-tetrahydrodipicolinate reductase: dapB.
Step 5: 2,3,4,5-Tetrahydrodipicolinate => N-Succinyl-2-L-amino-6-oxoheptanedioate. Succinyl-CoA + 2,3,4,5-Tetrahydrodipicolinate + H2O <=> CoA + N-Succinyl-2-L-amino-6-oxoheptanedioate (R04365, EC 2.3.1.117). Catalysed by 2,3,4,5-tetrahydropyridine-2,6-dicarboxylate N-succinyltransferase: dapD (HXW90_07020).
Step 6: N-Succinyl-2-L-amino-6-oxoheptanedioate <=> N-Succinyl-LL-2,6-diaminoheptanedioate. N-Succinyl-LL-2,6-diaminoheptanedioate + 2-Oxoglutarate <=> N-Succinyl-2-L-amino-6-oxoheptanedioate + L-Glutamate (R04475, EC 2.6.1.17). Catalysed by acetylornithine/N-succinyldiaminopimelate aminotransferase: HXW90_08875, HXW90_28725; N-succinyldiaminopimelate aminotransferase: dapC (HXW90_07045).
Step 7: N-Succinyl-LL-2,6-diaminoheptanedioate => LL-2,6-Diaminoheptanedioate. N-Succinyl-LL-2,6-diaminoheptanedioate + H2O <=> Succinate + LL-2,6-Diaminoheptanedioate (R02734, EC 3.5.1.18). Catalysed by succinyl-diaminopimelate desuccinylase: dapE (HXW90_06995).
Step 8: LL-2,6-Diaminoheptanedioate <=> meso-2,6-Diaminoheptanedioate (R02735, EC 5.1.1.7). Catalysed by diaminopimelate epimerase: HXW90_10895, dapF (HXW90_16930), dapF (HXW90_30315).
Step 9: meso-2,6-Diaminoheptanedioate => L-Lysine. meso-2,6-Diaminoheptanedioate <=> L-Lysine + CO2 (R00451, EC 4.1.1.20). Catalysed by diaminopimelate decarboxylase: lysA (HXW90_30310).

Further reactions:
- 2-Oxoadipate <=> L-2-Aminoadipate. L-2-Aminoadipate + 2-Oxoglutarate <=> 2-Oxoadipate + L-Glutamate (R01939, EC 2.6.1.39). Catalysed by 2-aminoadipate transaminase: HXW90_22215.
- meso-2,6-Diaminoheptanedioate => UDP-N-acetylmuramoyl-L-alanyl-gamma-D-glutamyl-meso-2,6-diaminopimelate. ATP + UDP-N-acetylmuramoyl-L-alanyl-D-glutamate + meso-2,6-Diaminoheptanedioate <=> ADP + Orthophosphate + UDP-N-acetylmuramoyl-L-alanyl-gamma-D-glutamyl-meso-2,6-diaminopimelate (R02788, EC 6.3.2.13). Catalysed by UDP-N-acetylmuramoyl-L-alanyl-D-glutamate--2,6-diaminopimelate ligase: HXW90_05310.
- UDP-N-acetylmuramoyl-L-alanyl-gamma-D-glutamyl-meso-2,6-diaminopimelate => UDP-N-acetylmuramoyl-L-alanyl-D-glutamyl-6-carboxy-L-lysyl-D-alanyl-D-alanine. ATP + UDP-N-acetylmuramoyl-L-alanyl-gamma-D-glutamyl-meso-2,6-diaminopimelate + D-Alanyl-D-alanine <=> ADP + Orthophosphate + UDP-N-acetylmuramoyl-L-alanyl-D-glutamyl-6-carboxy-L-lysyl-D-alanyl-D-alanine (R04617, EC 6.3.2.10). Catalysed by UDP-N-acetylmuramoyl-tripeptide--D-alanyl-D-alanine ligase: HXW90_05315.
- L-Homoserine <=> L-Aspartate 4-semialdehyde. L-Homoserine + NAD+ <=> L-Aspartate 4-semialdehyde + NADH + H+ (R01773, EC 1.1.1.3). Catalysed by homoserine dehydrogenase: HXW90_03755, HXW90_25495.
- L-Homoserine <=> L-Aspartate 4-semialdehyde. L-Homoserine + NADP+ <=> L-Aspartate 4-semialdehyde + NADPH + H+ (R01775, EC 1.1.1.3). Catalysed by homoserine dehydrogenase: HXW90_03755, HXW90_25495.

Modules complete in this genome:
- Lysine biosynthesis, succinyl-DAP pathway, aspartate => lysine (M00016)
